Biosynthesis of secondary metabolites - Propionibacterium acidifaciens (part 2 of 2)
KEGG pathway pacd01110
Organism: Propionibacterium acidifaciens (Prokaryotes > Bacteria > Actinomycetota > Propionibacterium)
Genes are placed on KEGG's reference pathway by orthology. The organism may not use every step.

[Further reactions]
3-(O-Geranylgeranyl)-sn-glycerol 1-phosphate <=> 2,3-Bis-(O-geranylgeranyl)-sn-glycerol 1-phosphate. Geranylgeranyl diphosphate + 3-(O-Geranylgeranyl)-sn-glycerol 1-phosphate <=> Diphosphate + 2,3-Bis-(O-geranylgeranyl)-sn-glycerol 1-phosphate (R04520, EC 2.5.1.42). Catalysed by geranylgeranylglycerol-phosphate geranylgeranyltransferase: EGX94_11605.
Glycerone phosphate <=> sn-Glycerol 1-phosphate. sn-Glycerol 1-phosphate + NADP+ <=> Glycerone phosphate + NADPH + H+ (R05680, EC 1.1.1.261). Catalysed by glycerol-1-phosphate dehydrogenase [NAD(P)+]: EGX94_08940.
Pyruvate <=> Phosphoenolpyruvate. ATP + Pyruvate <=> ADP + Phosphoenolpyruvate (R00200, EC 2.7.1.40). Catalysed by pyruvate kinase: pyk (EGX94_09905).
Pyruvate <=> Acetyl-CoA. Pyruvate + CoA + NAD+ <=> Acetyl-CoA + CO2 + NADH + H+ (R00209, EC 1.2.1.104). Catalysed by pyruvate dehydrogenase E1 component: aceE (EGX94_00765); dihydrolipoyl dehydrogenase: lpdA; pyruvate dehydrogenase E2 component (dihydrolipoyllysine-residue acetyltransferase): sucB (EGX94_02860).
Pyruvate <=> Acetyl-CoA. 2 Reduced ferredoxin + Acetyl-CoA + CO2 + 2 H+ <=> 2 Oxidized ferredoxin + Pyruvate + CoA (R01196, EC 1.2.7.1, 1.2.7.11). Catalysed by 2-oxoglutarate/2-oxoacid ferredoxin oxidoreductase subunit alpha: EGX94_09315; 2-oxoglutarate/2-oxoacid ferredoxin oxidoreductase subunit beta: EGX94_09310; pyruvate-ferredoxin/flavodoxin oxidoreductase: nifJ (EGX94_05840), nifJ (EGX94_10690).
Dopamine <=> 3,4-Dihydroxyphenylacetaldehyde. Dopamine + H2O + Oxygen <=> 3,4-Dihydroxyphenylacetaldehyde + Ammonia + Hydrogen peroxide (R04300, EC 1.4.3.4). Catalysed by monoamine oxidase: EGX94_08330.
L-Tyrosine <=> 3-(4-Hydroxyphenyl)pyruvate. L-Tyrosine + 2-Oxoglutarate <=> 3-(4-Hydroxyphenyl)pyruvate + L-Glutamate (R00734, EC 2.6.1.57, 2.6.1.9). Catalysed by histidinol-phosphate aminotransferase: EGX94_12605; aromatic-amino-acid transaminase: EGX94_00770.
Isopentenyl diphosphate + Geranyl diphosphate <=> 2-cis,6-trans-Farnesyl diphosphate. Geranyl diphosphate + Isopentenyl diphosphate <=> 2-cis,6-trans-Farnesyl diphosphate + Diphosphate (R08528, EC 2.5.1.68). Catalysed by short-chain Z-isoprenyl diphosphate synthase: uppS (EGX94_03610).
Dimethylallyl diphosphate <=> tRNA containing 6-isopentenyladenosine. Dimethylallyl diphosphate + tRNA adenine <=> Diphosphate + tRNA containing 6-isopentenyladenosine (R01122, EC 2.5.1.75). Catalysed by tRNA dimethylallyltransferase: miaA (EGX94_11000).
Dimethylallyl diphosphate <=> 1-Hydroxy-2-methyl-2-butenyl 4-diphosphate. Dimethylallyl diphosphate + 2 Oxidized ferredoxin + H2O <=> 1-Hydroxy-2-methyl-2-butenyl 4-diphosphate + 2 Reduced ferredoxin + 2 H+ (R08210, EC 1.17.7.4). Catalysed by 4-hydroxy-3-methylbut-2-en-1-yl diphosphate reductase: EGX94_03585.
Menaquinone <=> Menaquinol. Menaquinone + H+ + NADH <=> Menaquinol + NAD+ (R02964, EC 1.6.5.2). Catalysed by NAD(P)H dehydrogenase (quinone): EGX94_05715.
2,3-Dihydroxybenzoate <=> Enterochelin. 6 ATP + 3 2,3-Dihydroxybenzoate + 3 L-Serine <=> Enterochelin + 6 AMP + 6 Diphosphate (R07644, EC 6.3.2.14). Catalysed by 2,3-dihydroxybenzoate---[aryl-carrier protein] ligase: entE (EGX94_04335).
Phylloquinol <=> Phylloquinone. Phylloquinone + NADH + H+ <=> Phylloquinol + NAD+ (R03816, EC 1.6.5.2). Catalysed by NAD(P)H dehydrogenase (quinone): EGX94_05715.
(S)-2-Acetolactate <=> (R)-Acetoin. (S)-2-Acetolactate <=> (R)-Acetoin + CO2 (R02948, EC 4.1.1.5). Catalysed by acetolactate decarboxylase: budA (EGX94_12690).
L-Valine <=> 3-Methyl-2-oxobutanoic acid. L-Valine + Pyruvate <=> 3-Methyl-2-oxobutanoic acid + L-Alanine (R01215, EC 2.6.1.66). Catalysed by alanine-synthesizing transaminase: EGX94_02000.
2-Oxoglutarate <=> Succinyl-CoA. 2 Reduced ferredoxin + Succinyl-CoA + CO2 + 2 H+ <=> 2 Oxidized ferredoxin + 2-Oxoglutarate + CoA (R01197, EC 1.2.7.11, 1.2.7.3). Catalysed by 2-oxoglutarate/2-oxoacid ferredoxin oxidoreductase subunit alpha: EGX94_09315; 2-oxoglutarate/2-oxoacid ferredoxin oxidoreductase subunit beta: EGX94_09310.
2-Oxoglutarate <=> Succinyl-CoA. 2-Oxoglutarate + CoA + NAD+ <=> Succinyl-CoA + CO2 + NADH + H+ (R08549, EC 1.2.1.105). Catalysed by dihydrolipoyl dehydrogenase: lpdA.
L-Glutamate <=> L-Glutamyl 5-phosphate. ATP + L-Glutamate <=> ADP + L-Glutamyl 5-phosphate (R00239, EC 2.7.2.11). Catalysed by glutamate 5-kinase: EGX94_11565.
L-Glutamate <=> N-Acetyl-L-glutamate. Acetyl-CoA + L-Glutamate <=> CoA + N-Acetyl-L-glutamate (R00259, EC 2.3.1.1). Catalysed by glutamate N-acetyltransferase / amino-acid N-acetyltransferase: argJ (EGX94_01990).
N-Acetyl-L-glutamate <=> N-Acetyl-L-glutamate 5-phosphate. ATP + N-Acetyl-L-glutamate <=> ADP + N-Acetyl-L-glutamate 5-phosphate (R02649, EC 2.7.2.8). Catalysed by acetylglutamate kinase: argB (EGX94_01985).
Uroporphyrinogen I <=> Coproporphyrinogen I. Uroporphyrinogen I <=> Coproporphyrinogen I + 4 CO2 (R04972, EC 4.1.1.37). Catalysed by uroporphyrinogen decarboxylase: hemE.
Coproporphyrinogen III <=> Coproporphyrin III. Coproporphyrinogen III + 3 Oxygen <=> Coproporphyrin III + 3 Hydrogen peroxide (R04178, EC 1.3.3.15). Catalysed by protoporphyrinogen/coproporphyrinogen III oxidase: hemG.
Protoporphyrin <=> Magnesium protoporphyrin. ATP + Protoporphyrin + Magnesium cation + H2O <=> ADP + Orthophosphate + Magnesium protoporphyrin + 2 H+ (R03877, EC 6.6.1.1). Catalysed by magnesium chelatase subunit D: EGX94_08660; magnesium chelatase subunit I: EGX94_08655.
3-Phospho-D-glycerate <=> 3-Phospho-D-glyceroyl phosphate. ATP + 3-Phospho-D-glycerate <=> ADP + 3-Phospho-D-glyceroyl phosphate (R01512, EC 2.7.2.3). Catalysed by phosphoglycerate kinase: pgk (EGX94_10125).
3-Phospho-D-glycerate <=> 3-Phosphonooxypyruvate. 3-Phospho-D-glycerate + NAD+ <=> 3-Phosphonooxypyruvate + NADH + H+ (R01513, EC 1.1.1.95). Catalysed by D-3-phosphoglycerate dehydrogenase / 2-oxoglutarate reductase: EGX94_00385.
L-Serine <=> Pyruvate. L-Serine <=> Pyruvate + Ammonia (R00220, EC 4.3.1.19). Catalysed by threonine dehydratase: ilvA (EGX94_07810).
L-Serine <=> O-Phospho-L-serine. O-Phospho-L-serine + H2O <=> L-Serine + Orthophosphate (R00582, EC 3.1.3.3). Catalysed by phosphoserine / homoserine phosphotransferase: thrH.
O-Phospho-L-serine <=> 3-Phosphonooxypyruvate. O-Phospho-L-serine + 2-Oxoglutarate <=> 3-Phosphonooxypyruvate + L-Glutamate (R04173, EC 2.6.1.52). Catalysed by phosphoserine aminotransferase: EGX94_04170.
L-Cystathionine <=> L-Homocysteine. L-Cystathionine + H2O <=> L-Homocysteine + Ammonia + Pyruvate (R01286, EC 4.4.1.13). Catalysed by cysteine-S-conjugate beta-lyase: EGX94_06730.
L-Homocysteine <=> L-Methionine. 5-Methyltetrahydrofolate + L-Homocysteine <=> Tetrahydrofolate + L-Methionine (R00946, EC 2.1.1.13). Catalysed by 5-methyltetrahydrofolate--homocysteine methyltransferase: metH (EGX94_12880).
2-(2'-Methylthio)ethylmalic acid <=> 3-(2'-Methylthio)ethylmalic acid (R08620, EC 4.2.1.170). Catalysed by 3-isopropylmalate/(R)-2-methylmalate dehydratase large subunit: leuC.
2-Oxo-5-methylthiopentanoic acid <=> Homomethionine. 2-Oxo-5-methylthiopentanoic acid + L-Amino acid <=> Homomethionine + 2-Oxo acid (R08622, EC 2.6.1.-). Catalysed by branched-chain amino acid aminotransferase: EGX94_01665, EGX94_10885.
L-Homocysteine <=> L-Methionine. 5-Methyltetrahydropteroyltri-L-glutamate + L-Homocysteine <=> Tetrahydropteroyltri-L-glutamate + L-Methionine (R04405, EC 2.1.1.14). Catalysed by 5-methyltetrahydropteroyltriglutamate--homocysteine methyltransferase: EGX94_00445.
L-Homocysteine <=> L-Methionine. S-Methyl-L-methionine + L-Homocysteine <=> 2 L-Methionine (R11063, EC 2.1.1.10). Catalysed by homocysteine S-methyltransferase: EGX94_07600.
D-Glycerate <=> 2-Phospho-D-glycerate. D-Glycerate + ATP <=> 2-Phospho-D-glycerate + ADP (R08572, EC 2.7.1.165). Catalysed by glycerate 2-kinase: EGX94_02840, EGX94_07205, EGX94_12175.
2-Phospho-D-glycerate <=> Phosphoenolpyruvate. 2-Phospho-D-glycerate <=> Phosphoenolpyruvate + H2O (R00658, EC 4.2.1.11). Catalysed by enolase 1/2/3: EGX94_03745.
2-Phospho-D-glycerate <=> 3-Phospho-D-glycerate (R01518, EC 5.4.2.11). Catalysed by 2,3-bisphosphoglycerate-dependent phosphoglycerate mutase: EGX94_00065, EGX94_04670, EGX94_06450.
Ammonia <=> L-Glutamine. L-Glutamine + H2O <=> L-Glutamate + Ammonia (R00256, EC 3.5.1.2, 6.3.5.5). Catalysed by carbamoyl-phosphate synthase large subunit: EGX94_12775; carbamoyl-phosphate synthase small subunit: EGX94_12770; phosphoribosylformylglycinamidine synthase subunit PurQ / glutaminase: purQ (EGX94_08845).
L-Proline <=> (S)-1-Pyrroline-5-carboxylate. L-Proline + NAD+ <=> (S)-1-Pyrroline-5-carboxylate + NADH + H+ (R01248, EC 1.5.1.2). Catalysed by pyrroline-5-carboxylate reductase: proC (EGX94_08470).
L-Proline <=> (S)-1-Pyrroline-5-carboxylate. L-Proline + NADP+ <=> (S)-1-Pyrroline-5-carboxylate + NADPH + H+ (R01251, EC 1.5.1.2). Catalysed by pyrroline-5-carboxylate reductase: proC.
L-Proline <=> (S)-1-Pyrroline-5-carboxylate. L-Proline + Quinone <=> (S)-1-Pyrroline-5-carboxylate + Hydroquinone (R01253, EC 1.5.5.2). Catalysed by proline dehydrogenase: EGX94_08455.
ATP + Glycerol <=> ADP + sn-Glycerol 3-phosphate (R00847, EC 2.7.1.30). Catalysed by glycerol kinase: glpK (EGX94_10465).
Links sn-Glycerol 3-phosphate and Glycerol. sn-Glycerol 3-phosphate + H2O <=> Glycerol + Orthophosphate (R00841, EC 3.1.3.21). Catalysed by glycerol-1-phosphatase: EGX94_01935.
Phosphatidate <=> CDP-diacylglycerol. CTP + Phosphatidate <=> Diphosphate + CDP-diacylglycerol (R01799, EC 2.7.7.41). Catalysed by phosphatidate cytidylyltransferase: EGX94_10335.
Phosphatidate <=> 1-Acyl-sn-glycerol 3-phosphate. Phosphatidate + CoA <=> 1-Acyl-sn-glycerol 3-phosphate + Acyl-CoA (R02241, EC 2.3.1.51). Catalysed by 1-acyl-sn-glycerol-3-phosphate acyltransferase: EGX94_02715, EGX94_02720, EGX94_06310.
1,2-Diacyl-sn-glycerol <=> Phosphatidate. ATP + 1,2-Diacyl-sn-glycerol <=> ADP + Phosphatidate (R02240, EC 2.7.1.107). Catalysed by diacylglycerol kinase (ATP): EGX94_07295.
Links Triacylglycerol and 1,2-Diacyl-sn-glycerol. Triacylglycerol + CoA <=> 1,2-Diacyl-sn-glycerol + Acyl-CoA (R02251, EC 2.3.1.20). Catalysed by wax synthase / diacylglycerol O-acyltransferase: EGX94_01645.
L-Glutamate 5-semialdehyde <=> L-Glutamyl 5-phosphate. L-Glutamate 5-semialdehyde + Orthophosphate + NADP+ <=> L-Glutamyl 5-phosphate + NADPH + H+ (R03313, EC 1.2.1.41). Catalysed by glutamate-5-semialdehyde dehydrogenase: EGX94_11570.
N-Acetyl-L-glutamate 5-semialdehyde <=> N-Acetyl-L-glutamate 5-phosphate. N-Acetyl-L-glutamate 5-semialdehyde + Orthophosphate + NADP+ <=> N-Acetyl-L-glutamate 5-phosphate + NADPH + H+ (R03443, EC 1.2.1.38). Catalysed by N-acetyl-gamma-glutamyl-phosphate reductase: EGX94_01995.
sn-Glycerol 3-phosphate <=> Glycerone phosphate. sn-Glycerol 3-phosphate + NAD+ <=> Glycerone phosphate + NADH + H+ (R00842, EC 1.1.1.94). Catalysed by glycerol-3-phosphate dehydrogenase (NAD(P)+): EGX94_00925.
sn-Glycerol 3-phosphate <=> Glycerone phosphate. sn-Glycerol 3-phosphate + NADP+ <=> Glycerone phosphate + NADPH + H+ (R00844, EC 1.1.1.94). Catalysed by glycerol-3-phosphate dehydrogenase (NAD(P)+): EGX94_00925.
sn-Glycerol 3-phosphate <=> Glycerone phosphate. sn-Glycerol 3-phosphate + FAD <=> Glycerone phosphate + FADH2 (R00848, EC 1.1.5.3). Catalysed by glycerol-3-phosphate dehydrogenase: EGX94_07160; glycerol-3-phosphate dehydrogenase subunit B: glpB (EGX94_11055).
D-Ribulose 5-phosphate <=> D-Xylulose 5-phosphate (R01529, EC 5.1.3.1). Catalysed by ribulose-phosphate 3-epimerase: rpe (EGX94_12865).
2-Polyprenyl-6-methoxy-1,4-benzoquinone <=> 2-Polyprenyl-3-methyl-6-methoxy-1,4-benzoquinone. 2-Polyprenyl-6-methoxy-1,4-benzoquinone + S-Adenosyl-L-methionine <=> 2-Polyprenyl-3-methyl-6-methoxy-1,4-benzoquinone + S-Adenosyl-L-homocysteine (R08774). Catalysed by demethylmenaquinone methyltransferase / 2-methoxy-6-polyprenyl-1,4-benzoquinol methylase: EGX94_09170.
D-Fructose 6-phosphate <=> D-Fructose 1,6-bisphosphate. ATP + D-Fructose 6-phosphate <=> ADP + D-Fructose 1,6-bisphosphate (R00756, EC 2.7.1.11). Catalysed by 6-phosphofructokinase 1: EGX94_06655; 6-phosphofructokinase 2: EGX94_05050; ATP-dependent phosphofructokinase / diphosphate-dependent phosphofructokinase: EGX94_11460.
D-Fructose 1,6-bisphosphate <=> Glycerone phosphate + D-Glyceraldehyde 3-phosphate (R01068, EC 4.1.2.13). Catalysed by fructose-bisphosphate aldolase, class I: EGX94_06395; fructose-bisphosphate aldolase, class II: EGX94_04620, EGX94_04900, EGX94_05430.
D-Glyceraldehyde 3-phosphate <=> Glycerone phosphate (R01015, EC 5.3.1.1). Catalysed by triosephosphate isomerase (TIM): EGX94_04615, EGX94_10130.
D-Glyceraldehyde 3-phosphate <=> 3-Phospho-D-glyceroyl phosphate. D-Glyceraldehyde 3-phosphate + Orthophosphate + NAD+ <=> 3-Phospho-D-glyceroyl phosphate + NADH + H+ (R01061, EC 1.2.1.12). Catalysed by glyceraldehyde 3-phosphate dehydrogenase (phosphorylating): gap (EGX94_10120).
D-Glyceraldehyde 3-phosphate + D-Fructose 6-phosphate <=> D-Erythrose 4-phosphate + D-Xylulose 5-phosphate. D-Fructose 6-phosphate + D-Glyceraldehyde 3-phosphate <=> D-Erythrose 4-phosphate + D-Xylulose 5-phosphate (R01067, EC 2.2.1.1). Catalysed by transketolase: EGX94_03385, EGX94_09285, EGX94_09290.
D-Glyceraldehyde 3-phosphate + Sedoheptulose 7-phosphate <=> D-Xylulose 5-phosphate + D-Ribose 5-phosphate. Sedoheptulose 7-phosphate + D-Glyceraldehyde 3-phosphate <=> D-Ribose 5-phosphate + D-Xylulose 5-phosphate (R01641, EC 2.2.1.1). Catalysed by transketolase: EGX94_03385, EGX94_09285, EGX94_09290.
D-Ribose 5-phosphate <=> 5-Phospho-alpha-D-ribose 1-diphosphate. ATP + D-Ribose 5-phosphate <=> AMP + 5-Phospho-alpha-D-ribose 1-diphosphate (R01049, EC 2.7.6.1). Catalysed by ribose-phosphate pyrophosphokinase: EGX94_03815, EGX94_06855.
D-Ribose 5-phosphate <=> D-Ribulose 5-phosphate (R01056, EC 5.3.1.6). Catalysed by ribose 5-phosphate isomerase B: EGX94_08870.
D-Glyceraldehyde 3-phosphate + Sedoheptulose 7-phosphate <=> D-Erythrose 4-phosphate + D-Fructose 6-phosphate. Sedoheptulose 7-phosphate + D-Glyceraldehyde 3-phosphate <=> D-Erythrose 4-phosphate + D-Fructose 6-phosphate (R08575, EC 2.2.1.2). Catalysed by transaldolase: EGX94_01685, EGX94_12325.
D-Fructose 6-phosphate <=> D-Fructose 1,6-bisphosphate. Diphosphate + D-Fructose 6-phosphate <=> Orthophosphate + D-Fructose 1,6-bisphosphate (R00764, EC 2.7.1.90). Catalysed by diphosphate-dependent phosphofructokinase: EGX94_12200; ATP-dependent phosphofructokinase / diphosphate-dependent phosphofructokinase: EGX94_11460.
L-2-Aminoadipate <=> 2-Oxoadipate. L-2-Aminoadipate + 2-Oxoglutarate <=> 2-Oxoadipate + L-Glutamate (R01939, EC 2.6.1.39). Catalysed by 2-aminoadipate transaminase: EGX94_06780.
2-Oxoadipate <=> Glutaryl-CoA. 2-Oxoadipate + CoA + NAD+ <=> Glutaryl-CoA + CO2 + NADH + H+ (R01933, EC 1.2.1.-). Catalysed by dihydrolipoyl dehydrogenase: lpdA.
Indole <=> L-Tryptophan. L-Serine + Indole <=> L-Tryptophan + H2O (R00674, EC 4.2.1.20). Catalysed by tryptophan synthase alpha chain: trpA; tryptophan synthase beta chain: trpB; tryptophan synthase beta chain: EGX94_02115.
Propanoyl-CoA <=> (S)-Methylmalonyl-CoA. ATP + Propanoyl-CoA + HCO3- <=> ADP + Orthophosphate + (S)-Methylmalonyl-CoA (R01859, EC 6.4.1.3). Catalysed by acetyl-CoA/propionyl-CoA/long-chain acyl-CoA carboxylase, biotin carboxylase, biotin carboxyl carrier protein: EGX94_10730; propionyl-CoA/long-chain acyl-CoA carboxylase carboxyl transferase subunit: EGX94_10755.
Prephenate <=> 3-(4-Hydroxyphenyl)pyruvate. Prephenate + NAD+ <=> 3-(4-Hydroxyphenyl)pyruvate + CO2 + NADH + H+ (R01728, EC 1.3.1.12). Catalysed by prephenate dehydrogenase: EGX94_12910.
Isocitrate <=> Oxalosuccinate. Isocitrate + NADP+ <=> Oxalosuccinate + NADPH + H+ (R01899, EC 1.1.1.42). Catalysed by isocitrate dehydrogenase: EGX94_10595.
Oxalosuccinate <=> 2-Oxoglutarate. Oxalosuccinate <=> 2-Oxoglutarate + CO2 (R00268, EC 1.1.1.42). Catalysed by isocitrate dehydrogenase: EGX94_10595.
(S)-Malate <=> Fumarate. (S)-Malate <=> Fumarate + H2O (R01082, EC 4.2.1.2). Catalysed by fumarate hydratase, class II: fumC (EGX94_03330).
D-Glucose 1-phosphate <=> alpha-D-Glucose 6-phosphate (R00959, EC 5.4.2.2). Catalysed by phosphoglucomutase: EGX94_00165.
alpha-D-Glucose 6-phosphate <=> beta-D-Glucose 6-phosphate (R02739, EC 5.3.1.9). Catalysed by glucose-6-phosphate isomerase: EGX94_07735.
beta-D-Glucose 6-phosphate <=> D-Glucono-1,5-lactone 6-phosphate. beta-D-Glucose 6-phosphate + NADP+ <=> D-Glucono-1,5-lactone 6-phosphate + NADPH + H+ (R02736, EC 1.1.1.363, 1.1.1.49). Catalysed by glucose-6-phosphate 1-dehydrogenase: EGX94_10155.
D-Glucono-1,5-lactone 6-phosphate <=> 6-Phospho-D-gluconate. D-Glucono-1,5-lactone 6-phosphate + H2O <=> 6-Phospho-D-gluconate (R02035, EC 3.1.1.31). Catalysed by 6-phosphogluconolactonase: pgl (EGX94_10145); 6-phosphogluconolactonase: EGX94_07440.
6-Phospho-D-gluconate <=> D-Ribulose 5-phosphate. 6-Phospho-D-gluconate + NADP+ <=> D-Ribulose 5-phosphate + CO2 + NADPH + H+ (R01528, EC 1.1.1.44). Catalysed by 6-phosphogluconate dehydrogenase: gndA (EGX94_11370).
6-Phospho-D-gluconate <=> D-Ribulose 5-phosphate. 6-Phospho-D-gluconate + NAD+ <=> D-Ribulose 5-phosphate + CO2 + NADH + H+ (R10221, EC 1.1.1.343). Catalysed by 6-phosphogluconate dehydrogenase: gndA.
beta-D-Glucose 6-phosphate <=> D-Glucono-1,5-lactone 6-phosphate. beta-D-Glucose 6-phosphate + NAD+ <=> D-Glucono-1,5-lactone 6-phosphate + NADH + H+ (R10907, EC 1.1.1.363). Catalysed by glucose-6-phosphate 1-dehydrogenase: EGX94_10155.
alpha-D-Glucose 6-phosphate <=> beta-D-Fructose 6-phosphate (R02740, EC 5.3.1.9). Catalysed by glucose-6-phosphate isomerase: EGX94_07735.
alpha-D-Glucose 6-phosphate <=> D-Fructose 6-phosphate (R13199, EC 5.3.1.9). Catalysed by glucose-6-phosphate isomerase: EGX94_07735.
D-Glucose 1-phosphate <=> D-Glucose 6-phosphate (R08639, EC 5.4.2.2). Catalysed by phosphoglucomutase: EGX94_00165.
D-Glucose 6-phosphate <=> D-Fructose 6-phosphate (R00771, EC 5.3.1.9). Catalysed by glucose-6-phosphate isomerase: EGX94_07735.
D-Glucose 6-phosphate <=> 1D-myo-Inositol 3-phosphate (R07324, EC 5.5.1.4). Catalysed by myo-inositol-1-phosphate synthase: EGX94_04955, EGX94_04980.
myo-Inositol <=> 2,4,6/3,5-Pentahydroxycyclohexanone. myo-Inositol + NAD+ <=> 2,4,6/3,5-Pentahydroxycyclohexanone + NADH + H+ (R01183, EC 1.1.1.18). Catalysed by myo-inositol 2-dehydrogenase / D-chiro-inositol 1-dehydrogenase: iolG (EGX94_12320), EGX94_12470.
Starch <=> D-Glucose 1-phosphate. Starch + Orthophosphate <=> Amylose + D-Glucose 1-phosphate (R02111, EC 2.4.1.1). Catalysed by glycogen phosphorylase: EGX94_00130; 4-alpha-glucanotransferase: malQ (EGX94_06075), malQ (EGX94_10860).
Starch <=> Maltose + Dextrin. Starch <=> Dextrin + Maltose (R02112, EC 3.2.1.1, 3.2.1.133). Catalysed by cyclomaltodextrinase / maltogenic alpha-amylase / neopullulanase: EGX94_05720, EGX94_07125; maltose alpha-D-glucosyltransferase / alpha-amylase: treS (EGX94_00140).
Maltodextrin <=> Maltose. Maltodextrin + H2O <=> Maltose (R11262, EC 3.2.1.1, 3.2.1.133). Catalysed by cyclomaltodextrinase / maltogenic alpha-amylase / neopullulanase: EGX94_05720, EGX94_07125; maltose alpha-D-glucosyltransferase / alpha-amylase: treS.
L-Homoserine <=> O-Succinyl-L-homoserine. Succinyl-CoA + L-Homoserine <=> CoA + O-Succinyl-L-homoserine (R01777, EC 2.3.1.46). Catalysed by homoserine O-acetyltransferase/O-succinyltransferase: EGX94_00015.
O-Succinyl-L-homoserine <=> Succinate + L-Cystathionine. O-Succinyl-L-homoserine + L-Cysteine <=> L-Cystathionine + Succinate (R03260, EC 2.5.1.48). Catalysed by cystathionine gamma-synthase: metB (EGX94_04400).
Succinate <=> Fumarate. Quinone + Succinate <=> Hydroquinone + Fumarate (R02164, EC 1.3.5.1). Catalysed by succinate dehydrogenase flavoprotein subunit: EGX94_12045; succinate dehydrogenase iron-sulfur subunit: EGX94_12050; succinate dehydrogenase cytochrome b subunit: EGX94_12040.
Succinate <=> Succinyl-CoA. Succinyl-CoA + Acetate <=> Acetyl-CoA + Succinate (R10343, EC 2.8.3.18). Catalysed by succinyl-CoA:acetate CoA-transferase: EGX94_05300.
L-Threonine <=> 2-Oxobutanoate. L-Threonine <=> 2-Oxobutanoate + Ammonia (R00996, EC 4.3.1.19). Catalysed by threonine dehydratase: ilvA.
Fe-coproporphyrin III <=> Coproporphyrin III. Fe-coproporphyrin III + 2 H+ <=> Coproporphyrin III + Fe2+ (R11329, EC 4.99.1.9). Catalysed by protoporphyrin/coproporphyrin ferrochelatase: EGX94_04745.
Aminofructose 6-phosphate <=> Iminoerythrose 4-phosphate. Aminofructose 6-phosphate + D-Ribose 5-phosphate <=> Iminoerythrose 4-phosphate + Sedoheptulose 7-phosphate (R06590, EC 2.2.1.1). Catalysed by transketolase: EGX94_03385, EGX94_09285, EGX94_09290.
AMP <=> ADP. ATP + AMP <=> 2 ADP (R00127, EC 2.7.4.3). Catalysed by adenylate kinase: EGX94_02690.
IMP <=> 1-(5'-Phosphoribosyl)-5-formamido-4-imidazolecarboxamide. IMP + H2O <=> 1-(5'-Phosphoribosyl)-5-formamido-4-imidazolecarboxamide (R01127, EC 3.5.4.10). Catalysed by phosphoribosylaminoimidazolecarboxamide formyltransferase / IMP cyclohydrolase: purH (EGX94_10565).
IMP <=> Xanthosine 5'-phosphate. IMP + NAD+ + H2O <=> Xanthosine 5'-phosphate + NADH + H+ (R01130, EC 1.1.1.205). Catalysed by IMP dehydrogenase: EGX94_02430, guaB (EGX94_02445).
Xanthosine 5'-phosphate <=> Xanthine. Xanthosine 5'-phosphate + Diphosphate <=> Xanthine + 5-Phospho-alpha-D-ribose 1-diphosphate (R02142, EC 2.4.2.8). Catalysed by hypoxanthine phosphoribosyltransferase: hpt (EGX94_08385).
Xanthosine <=> Xanthine. Xanthosine + H2O <=> Xanthine + D-Ribose (R02143, EC 3.2.2.1). Catalysed by purine nucleosidase: EGX94_08705.
L-Asparagine <=> L-Aspartate. L-Asparagine + H2O <=> L-Aspartate + Ammonia (R00485, EC 3.5.1.1). Catalysed by L-asparaginase: EGX94_02875, EGX94_04455.
Sulfate <=> Adenylyl sulfate. ATP + Sulfate <=> Diphosphate + Adenylyl sulfate (R00529, EC 2.7.7.4). Catalysed by sulfate adenylyltransferase subunit 1: EGX94_11530; sulfate adenylyltransferase subunit 2: cysD (EGX94_11535).
L-Asparagine <=> L-Aspartate. ATP + L-Aspartate + L-Glutamine + H2O <=> AMP + Diphosphate + L-Asparagine + L-Glutamate (R00578, EC 6.3.5.4). Catalysed by asparagine synthase (glutamine-hydrolysing): asnB (EGX94_04775), EGX94_08000.
(S)-Lactate <=> Pyruvate. (S)-Lactate + NAD+ <=> Pyruvate + NADH + H+ (R00703, EC 1.1.1.27). Catalysed by L-lactate dehydrogenase: EGX94_05375.
5-Phosphoribosylamine <=> 5-Phospho-alpha-D-ribose 1-diphosphate. 5-Phosphoribosylamine + Diphosphate + L-Glutamate <=> L-Glutamine + 5-Phospho-alpha-D-ribose 1-diphosphate + H2O (R01072, EC 2.4.2.14). Catalysed by amidophosphoribosyltransferase: EGX94_09075.
L-Leucine <=> 4-Methyl-2-oxopentanoate. L-Leucine + 2-Oxoglutarate <=> 4-Methyl-2-oxopentanoate + L-Glutamate (R01090, EC 2.6.1.42). Catalysed by branched-chain amino acid aminotransferase: EGX94_01665, EGX94_10885.
Butanoyl-CoA <=> Crotonoyl-CoA. Butanoyl-CoA + FAD <=> FADH2 + Crotonoyl-CoA (R01175, EC 1.3.8.7). Catalysed by acyl-CoA dehydrogenase: EGX94_13025.
alpha-D-Glucose <=> beta-D-Glucose (R01602, EC 5.1.3.3). Catalysed by aldose 1-epimerase: EGX94_08285.
beta-D-Glucose <=> beta-D-Glucose 6-phosphate. Polyphosphate + beta-D-Glucose <=> Polyphosphate + beta-D-Glucose 6-phosphate (R02187, EC 2.7.1.63). Catalysed by polyphosphate glucokinase: EGX94_05465.
Apo-[acyl-carrier protein] <=> Acyl-carrier protein. CoA + Apo-[acyl-carrier protein] <=> Adenosine 3',5'-bisphosphate + Acyl-carrier protein (R01625, EC 2.7.8.7). Catalysed by holo-[acyl-carrier protein] synthase: EGX94_02525.
alpha-D-Glucose <=> alpha-D-Glucose 6-phosphate. Polyphosphate + alpha-D-Glucose <=> Polyphosphate + alpha-D-Glucose 6-phosphate (R02189, EC 2.7.1.63). Catalysed by polyphosphate glucokinase: EGX94_05465.
N-Acetylornithine <=> N-Acetyl-L-glutamate 5-semialdehyde. N-Acetylornithine + 2-Oxoglutarate <=> N-Acetyl-L-glutamate 5-semialdehyde + L-Glutamate (R02283, EC 2.6.1.11). Catalysed by acetylornithine/N-succinyldiaminopimelate aminotransferase: EGX94_01980.
Bilirubin beta-diglucuronide <=> D-Urobilinogen. Bilirubin beta-diglucuronide + 2 H2O + 3 Reduced acceptor <=> D-Urobilinogen + 2 D-Glucuronate + 3 Acceptor (R04979, EC 3.2.1.31). Catalysed by beta-glucuronidase: EGX94_03895.
Long-chain alcohol <=> Wax ester. Long-chain acyl-CoA + Long-chain alcohol <=> CoA + Wax ester (R13459, EC 2.3.1.75). Catalysed by wax synthase / diacylglycerol O-acyltransferase: EGX94_01645.
(S)-2-Methylbutanoyl-CoA <=> 2-Methylbut-2-enoyl-CoA. (S)-2-Methylbutanoyl-CoA + Acceptor <=> 2-Methylbut-2-enoyl-CoA + Reduced acceptor (R03172, EC 1.3.8.7). Catalysed by acyl-CoA dehydrogenase: EGX94_13025.
Links (S)-2-Methylbutanoyl-CoA and CoA. (S)-2-Methylbutanoyl-CoA + Enzyme N6-(dihydrolipoyl)lysine <=> CoA + [Dihydrolipoyllysine-residue (2-methylpropanoyl)transferase] S-(2-methylbutanoyl)dihydrolipoyllysine (R03174, EC 2.3.1.168). Catalysed by 2-oxoisovalerate dehydrogenase E2 component (dihydrolipoyl transacylase): EGX94_05555.
5-Phosphoribosylamine <=> 5'-Phosphoribosylglycinamide. ATP + 5-Phosphoribosylamine + Glycine <=> ADP + Orthophosphate + 5'-Phosphoribosylglycinamide (R04144, EC 6.3.4.13). Catalysed by phosphoribosylamine---glycine ligase: purD (EGX94_08760).
5'-Phosphoribosylglycinamide <=> 5'-Phosphoribosyl-N-formylglycinamide. 10-Formyltetrahydrofolate + 5'-Phosphoribosylglycinamide <=> Tetrahydrofolate + 5'-Phosphoribosyl-N-formylglycinamide (R04325, EC 2.1.2.2). Catalysed by phosphoribosylglycinamide formyltransferase 1: EGX94_10560.
5'-Phosphoribosyl-N-formylglycinamide <=> 2-(Formamido)-N1-(5'-phosphoribosyl)acetamidine. ATP + 5'-Phosphoribosyl-N-formylglycinamide + L-Glutamine + H2O <=> ADP + Orthophosphate + 2-(Formamido)-N1-(5'-phosphoribosyl)acetamidine + L-Glutamate (R04463, EC 6.3.5.3). Catalysed by phosphoribosylformylglycinamidine synthase subunit PurS: purS (EGX94_08840); phosphoribosylformylglycinamidine synthase subunit PurQ / glutaminase: purQ; phosphoribosylformylglycinamidine synthase subunit PurL: purL (EGX94_09025).
2-(Formamido)-N1-(5'-phosphoribosyl)acetamidine <=> Aminoimidazole ribotide. ATP + 2-(Formamido)-N1-(5'-phosphoribosyl)acetamidine <=> ADP + Orthophosphate + Aminoimidazole ribotide (R04208, EC 6.3.3.1). Catalysed by phosphoribosylformylglycinamidine cyclo-ligase: EGX94_09080.
Aminoimidazole ribotide <=> 5-Carboxyamino-1-(5-phospho-D-ribosyl)imidazole. ATP + Aminoimidazole ribotide + HCO3- <=> ADP + Orthophosphate + 5-Carboxyamino-1-(5-phospho-D-ribosyl)imidazole (R07404, EC 6.3.4.18). Catalysed by 5-(carboxyamino)imidazole ribonucleotide synthase: EGX94_10780.
5-Carboxyamino-1-(5-phospho-D-ribosyl)imidazole <=> 1-(5-Phospho-D-ribosyl)-5-amino-4-imidazolecarboxylate (R07405, EC 5.4.99.18). Catalysed by 5-(carboxyamino)imidazole ribonucleotide mutase: purE (EGX94_10785).
1-(5-Phospho-D-ribosyl)-5-amino-4-imidazolecarboxylate <=> 1-(5'-Phosphoribosyl)-5-amino-4-(N-succinocarboxamide)-imidazole. ATP + 1-(5-Phospho-D-ribosyl)-5-amino-4-imidazolecarboxylate + L-Aspartate <=> ADP + Orthophosphate + 1-(5'-Phosphoribosyl)-5-amino-4-(N-succinocarboxamide)-imidazole (R04591, EC 6.3.2.6). Catalysed by phosphoribosylaminoimidazole-succinocarboxamide synthase: EGX94_08835.
1-(5'-Phosphoribosyl)-5-amino-4-(N-succinocarboxamide)-imidazole <=> 1-(5'-Phosphoribosyl)-5-amino-4-imidazolecarboxamide. 1-(5'-Phosphoribosyl)-5-amino-4-(N-succinocarboxamide)-imidazole <=> Fumarate + 1-(5'-Phosphoribosyl)-5-amino-4-imidazolecarboxamide (R04559, EC 4.3.2.2). Catalysed by adenylosuccinate lyase: EGX94_08765.
1-(5'-Phosphoribosyl)-5-amino-4-imidazolecarboxamide <=> 1-(5'-Phosphoribosyl)-5-formamido-4-imidazolecarboxamide. 10-Formyltetrahydrofolate + 1-(5'-Phosphoribosyl)-5-amino-4-imidazolecarboxamide <=> Tetrahydrofolate + 1-(5'-Phosphoribosyl)-5-formamido-4-imidazolecarboxamide (R04560, EC 2.1.2.3). Catalysed by phosphoribosylaminoimidazolecarboxamide formyltransferase / IMP cyclohydrolase: purH.
2-Octaprenyl-6-methoxy-1,4-benzoquinone <=> 2-Octaprenyl-3-methyl-6-methoxy-1,4-benzoquinone. 2-Octaprenyl-6-methoxy-1,4-benzoquinone + S-Adenosyl-L-methionine <=> 2-Octaprenyl-3-methyl-6-methoxy-1,4-benzoquinone + S-Adenosyl-L-homocysteine (R04990). Catalysed by demethylmenaquinone methyltransferase / 2-methoxy-6-polyprenyl-1,4-benzoquinol methylase: EGX94_09170.
Very-long-chain acyl-CoA <=> Very-long-chain alpha-carboxyacyl-CoA. ATP + Very-long-chain acyl-CoA + HCO3- <=> ADP + Orthophosphate + Very-long-chain alpha-carboxyacyl-CoA (R13256, EC 6.4.1.-). Catalysed by acetyl-CoA/propionyl-CoA/long-chain acyl-CoA carboxylase, biotin carboxylase, biotin carboxyl carrier protein: EGX94_10730; propionyl-CoA/long-chain acyl-CoA carboxylase carboxyl transferase subunit: EGX94_10755.
Links Very-long-chain acyl-[acyl-carrier protein] and Very-long-chain trans-2-enoyl-[acyl-carrier protein]. Very-long-chain acyl-[acyl-carrier protein] + NAD+ <=> Very-long-chain trans-2-enoyl-[acyl-carrier protein] + NADH + H+ (R13265, EC 1.3.1.118). Catalysed by meromycolic acid enoyl-[acyl-carrier protein] reductase: fabI.
Links Sinigrin and Sinigrin-6-phosphate. Sinigrin + Protein N(pi)-phospho-L-histidine <=> Sinigrin-6-phosphate + Protein histidine (R13791, EC 2.7.1.-). Catalysed by beta-glucoside PTS system EIICBA component: EGX94_07310.
UDP-glucose <=> D-Glucose 1-phosphate. UTP + D-Glucose 1-phosphate <=> Diphosphate + UDP-glucose (R00289, EC 2.7.7.9). Catalysed by UTP--glucose-1-phosphate uridylyltransferase: EGX94_04150, EGX94_08290.
D-Fructose <=> D-Fructose 6-phosphate. ATP + D-Fructose <=> ADP + D-Fructose 6-phosphate (R00760, EC 2.7.1.4). Catalysed by fructokinase: EGX94_07950.
Sucrose <=> D-Fructose. Sucrose + H2O <=> D-Fructose + D-Glucose (R00801, EC 3.2.1.20, 3.2.1.26). Catalysed by alpha-glucosidase: EGX94_05385; beta-fructofuranosidase: EGX94_01840.
UDP-glucose <=> alpha,alpha'-Trehalose 6-phosphate. UDP-glucose + alpha-D-Glucose 6-phosphate <=> UDP + alpha,alpha'-Trehalose 6-phosphate (R02737, EC 2.4.1.15). Catalysed by trehalose 6-phosphate synthase: EGX94_00945.
alpha,alpha'-Trehalose 6-phosphate <=> alpha,alpha-Trehalose. alpha,alpha'-Trehalose 6-phosphate + H2O <=> alpha,alpha-Trehalose + Orthophosphate (R02778, EC 3.1.3.12). Catalysed by trehalose 6-phosphate phosphatase: otsB (EGX94_00940).
(S)-3-Methyl-2-oxopentanoic acid + Enzyme N6-(lipoyl)lysine <=> [Dihydrolipoyllysine-residue (2-methylpropanoyl)transferase] S-(2-methylbutanoyl)dihydrolipoyllysine + CO2 (R04225, EC 1.2.4.4). Catalysed by 2-oxoisovalerate dehydrogenase E1 component subunit alpha: EGX94_05565; 2-oxoisovalerate dehydrogenase E1 component subunit beta: EGX94_05560.
Enzyme N6-(dihydrolipoyl)lysine + NAD+ <=> Enzyme N6-(lipoyl)lysine + NADH + H+ (R07618, EC 1.8.1.4). Catalysed by dihydrolipoyl dehydrogenase: lpdA.
Long-chain acyl-[acyl-carrier protein] + NAD+ <=> Long-chain trans-2-enoyl-[acyl-carrier protein] + NADH + H+ (R13261, EC 1.3.1.118). Catalysed by meromycolic acid enoyl-[acyl-carrier protein] reductase: fabI.

[Other genes on the map]
EGX94_05200: pyruvate, phosphate dikinase [K01006; EC 2.7.9.1]

[Modules complete in this genome]
Valine/isoleucine biosynthesis, pyruvate => valine / 2-oxobutanoate => isoleucine (M00019)
Cysteine biosynthesis, serine => cysteine (M00021)
Phenylalanine biosynthesis, chorismate => phenylpyruvate => phenylalanine (M00024)
C10-C20 isoprenoid biosynthesis, bacteria (M00364)
C10-C20 isoprenoid biosynthesis, archaea (M00365)
Histidine biosynthesis, PRPP => histidine (M00026)
Threonine biosynthesis, aspartate => homoserine => threonine (M00018)
C5 isoprenoid biosynthesis, non-mevalonate pathway (M00096)
Leucine biosynthesis, 2-oxoisovalerate => 2-oxoisocaproate (M00432)
